# Metabolic pathways - Stenotrophomonas sp. ASS1 (part 7 of 7)
KEGG pathway stes01100
Organism: Stenotrophomonas sp. ASS1 (Prokaryotes > Bacteria > other Gammaproteobacteria > Stenotrophomonas)
Derived from the reference map by orthology, which does not show that the pathway is active here.

## Further reactions
- Agmatine <=> N-Carbamoylputrescine. Agmatine + H2O <=> N-Carbamoylputrescine + Ammonia (R01416, EC 3.5.3.12). Catalysed by agmatine deiminase: MG068_13250.
- N-Carbamoylputrescine <=> Putrescine. N-Carbamoylputrescine + H2O <=> Putrescine + CO2 + Ammonia (R01152, EC 3.5.1.53). Catalysed by N-carbamoylputrescine amidase: MG068_08770.
- 4-Aminobutyraldehyde <=> 4-Aminobutanoate. 4-Aminobutyraldehyde + NAD+ + H2O <=> 4-Aminobutanoate + NADH + H+ (R02549, EC 1.2.1.-). Catalysed by 4-guanidinobutyraldehyde dehydrogenase / NAD-dependent aldehyde dehydrogenase: MG068_06680.
- Putrescine <=> N-Acetylputrescine. Acetyl-CoA + Putrescine <=> CoA + N-Acetylputrescine (R01154, EC 2.3.1.57). Catalysed by diamine N-acetyltransferase: MG068_04670.
- 3,4-Dihydroxymandelaldehyde <=> 3,4-Dihydroxyphenylethyleneglycol. 3,4-Dihydroxyphenylethyleneglycol + NAD+ <=> 3,4-Dihydroxymandelaldehyde + NADH + H+ (R04880, EC 1.1.1.1). Catalysed by S-(hydroxymethyl)glutathione dehydrogenase / alcohol dehydrogenase: MG068_17490; alcohol dehydrogenase, propanol-preferring: MG068_00125.
- Creatinine <=> N-Methylhydantoin. Creatinine + H2O <=> N-Methylhydantoin + Ammonia (R02922, EC 3.5.4.21). Catalysed by cytosine/creatinine deaminase: MG068_17915.
- L-Glutamate 5-semialdehyde <=> L-Glutamate. L-Glutamate 5-semialdehyde + NAD+ + H2O <=> L-Glutamate + NADH + H+ (R00245, EC 1.2.1.88). Catalysed by RHH-type transcriptional regulator, proline utilization regulon repressor / proline dehydrogenase / delta 1-pyrroline-5-carboxylate dehydrogenase: MG068_01565.
- 3'-Phosphoadenylyl sulfate <=> Adenylyl sulfate. 3'-Phosphoadenylyl sulfate + H2O <=> Adenylyl sulfate + Orthophosphate (R00508, EC 3.1.3.7). Catalysed by 3'(2'), 5'-bisphosphate nucleotidase: cysQ (MG068_15890).
- sn-Glycerol 3-phosphate <=> Glycerone phosphate. sn-Glycerol 3-phosphate + NAD+ <=> Glycerone phosphate + NADH + H+ (R00842, EC 1.1.1.94). Catalysed by glycerol-3-phosphate dehydrogenase (NAD(P)+): MG068_00625.
- sn-Glycerol 3-phosphate <=> Glycerone phosphate. sn-Glycerol 3-phosphate + NADP+ <=> Glycerone phosphate + NADPH + H+ (R00844, EC 1.1.1.94). Catalysed by glycerol-3-phosphate dehydrogenase (NAD(P)+): MG068_00625.
- sn-Glycerol 3-phosphate <=> Glycerol. ATP + Glycerol <=> ADP + sn-Glycerol 3-phosphate (R00847, EC 2.7.1.30). Catalysed by glycerol kinase: glpK (MG068_18235).
- sn-Glycerol 3-phosphate <=> Glycerone phosphate. sn-Glycerol 3-phosphate + FAD <=> Glycerone phosphate + FADH2 (R00848, EC 1.1.5.3). Catalysed by glycerol-3-phosphate dehydrogenase: MG068_18230.
- 1-Organyl-2-lyso-sn-glycero-3-phosphocholine <=> 1-Radyl-2-acyl-sn-glycero-3-phosphocholine. 1-Radyl-2-acyl-sn-glycero-3-phosphocholine + H2O <=> 1-Organyl-2-lyso-sn-glycero-3-phosphocholine + Carboxylate (R07387, EC 3.1.1.4). Catalysed by phospholipase A1/A2: MG068_13725.
- 1,2-Diacyl-sn-glycerol <=> Phosphatidate. ATP + 1,2-Diacyl-sn-glycerol <=> ADP + Phosphatidate (R02240, EC 2.7.1.107). Catalysed by diacylglycerol kinase (ATP): MG068_03285, MG068_11855.
- N-Acetyl-D-glucosamine 6-phosphate <=> D-Glucosamine 6-phosphate. N-Acetyl-D-glucosamine 6-phosphate + H2O <=> D-Glucosamine 6-phosphate + Acetate (R02059, EC 3.5.1.25). Catalysed by N-acetylglucosamine-6-phosphate deacetylase: nagA (MG068_17720), nagA (MG068_19825).
- 3-(Methylthio)propanoate <=> 1,2-Dihydroxy-5-(methylthio)pent-1-en-3-one. 1,2-Dihydroxy-5-(methylthio)pent-1-en-3-one + Oxygen <=> 3-(Methylthio)propanoate + Formate + CO (R07363, EC 1.13.11.53). Catalysed by 1,2-dihydroxy-3-keto-5-methylthiopentene dioxygenase: MG068_09530.
- Phytic acid <=> D-myo-Inositol 1,2,4,5,6-pentakisphosphate. Phytic acid + H2O <=> D-myo-Inositol 1,2,4,5,6-pentakisphosphate + Orthophosphate (R03371, EC 3.1.3.8). Catalysed by 3-phytase: MG068_07975.
- Globotriaosylceramide <=> Globoside. H2O + Globoside <=> N-Acetyl-D-galactosamine + Globotriaosylceramide (R05963, EC 3.2.1.52). Catalysed by hexosaminidase: MG068_17750.
- GM3 <=> GM2. GM2 + H2O <=> GM3 + N-Acetyl-D-galactosamine (R06004, EC 3.2.1.52). Catalysed by hexosaminidase: MG068_17750.
- CDP-diacylglycerol <=> Phosphatidylglycerophosphate. CDP-diacylglycerol + sn-Glycerol 3-phosphate <=> CMP + Phosphatidylglycerophosphate (R01801, EC 2.7.8.5). Catalysed by CDP-diacylglycerol---glycerol-3-phosphate 3-phosphatidyltransferase: pgsA (MG068_07065).
- Cardiolipin <=> Phosphatidylglycerol. 2 Phosphatidylglycerol <=> Cardiolipin + Glycerol (R07390, EC 2.7.8.-). Catalysed by cardiolipin synthase A/B: cls (MG068_00060), cls (MG068_20470).
- Cardiolipin <=> Phosphatidylglycerol. Phosphatidylglycerol + Phosphatidylethanolamine <=> Cardiolipin + Ethanolamine (R11062, EC 2.7.8.-). Catalysed by cardiolipin synthase C: MG068_15240.
- D-Glucose 6-phosphate <=> D-Glucose. ATP + D-Glucose <=> ADP + D-Glucose 6-phosphate (R00299, EC 2.7.1.2). Catalysed by glucokinase: MG068_07830, MG068_09445, MG068_17740.
- D-Glucose 6-phosphate <=> D-Fructose 6-phosphate (R00771, EC 5.3.1.9). Catalysed by glucose-6-phosphate isomerase: MG068_07775.
- Lactosylceramide sulfate <=> Gangliotriaosylceramide-II3 sulfate. Gangliotriaosylceramide-II3 sulfate + H2O <=> Lactosylceramide sulfate + N-Acetyl-D-galactosamine (R12963, EC 3.2.1.52). Catalysed by hexosaminidase: MG068_17750.
- Glutathione <=> Cys-Gly. Glutathione + H2O <=> Cys-Gly + L-Glutamate (R00494, EC 3.4.19.13). Catalysed by gamma-glutamyltranspeptidase / glutathione hydrolase: ggt (MG068_07950), ggt (MG068_17170).
- Cys-Gly <=> Glycine + L-Cysteine. Cys-Gly + H2O <=> L-Cysteine + Glycine (R00899, EC 3.4.11.1). Catalysed by leucyl aminopeptidase: MG068_01290, MG068_02700.
- Glutathione <=> (5-L-Glutamyl)-L-amino acid. Glutathione + L-Amino acid <=> Cys-Gly + (5-L-Glutamyl)-L-amino acid (R01262, EC 2.3.2.2). Catalysed by gamma-glutamyltranspeptidase / glutathione hydrolase: ggt.
- Glutathione <=> R-S-Glutathione. RX + Glutathione <=> Halide + R-S-Glutathione (R03522, EC 2.5.1.18). Catalysed by glutathione S-transferase: MG068_03975, MG068_04535, MG068_06840, MG068_08700, MG068_13675, MG068_13735, MG068_16250, MG068_18425, MG068_18610, MG068_20890.
- R-S-Glutathione <=> R-S-Cysteinylglycine. R-S-Glutathione + H2O <=> R-S-Cysteinylglycine + L-Glutamate (R03916, EC 2.3.2.2). Catalysed by gamma-glutamyltranspeptidase / glutathione hydrolase: ggt.
- R-S-Cysteinylglycine <=> S-Substituted L-cysteine. R-S-Cysteinylglycine + H2O <=> S-Substituted L-cysteine + Glycine (R04951, EC 3.4.11.1). Catalysed by leucyl aminopeptidase: MG068_01290, MG068_02700.
- Glutathione disulfide <=> Glutathione. 2 Glutathione + NADP+ <=> Glutathione disulfide + NADPH + H+ (R00115, EC 1.8.1.7). Catalysed by glutathione reductase (NADPH): MG068_14900.
- Glutathione disulfide <=> Glutathione. Hydrogen peroxide + 2 Glutathione <=> Glutathione disulfide + 2 H2O (R00274, EC 1.11.1.9). Catalysed by glutathione peroxidase: MG068_13555, MG068_13780, MG068_20875.
- Glutathione disulfide <=> Glutathione. 2 Glutathione + ROOH <=> Glutathione disulfide + H2O + ROH (R12578, EC 1.11.1.27). Catalysed by glutaredoxin/glutathione-dependent peroxiredoxin: MG068_15585.
- Nitroalkane <=> Nitrite. Ethylnitronate + Oxygen + Reduced FMN <=> Acetaldehyde + Nitrite + FMN + H2O (R00025, EC 1.13.12.16). Catalysed by nitronate monooxygenase: MG068_05730.
- Peptide <=> L-Proline. Peptide + H2O <=> L-Proline + Peptide (R00135, EC 3.4.11.5). Catalysed by proline iminopeptidase: pip (MG068_03465), pip (MG068_11180).
- 4-Hydroxy-2-oxoglutarate <=> Glyoxylate. 4-Hydroxy-2-oxoglutarate <=> Pyruvate + Glyoxylate (R00470, EC 4.1.3.42). Catalysed by 2-dehydro-3-deoxyphosphogluconate aldolase / (4S)-4-hydroxy-2-oxoglutarate aldolase: eda, MG068_07815.
- L-Asparagine <=> L-Aspartate. L-Asparagine + H2O <=> L-Aspartate + Ammonia (R00485, EC 3.5.1.1). Catalysed by L-asparaginase: MG068_03575; L-asparaginase / beta-aspartyl-peptidase: MG068_03670.
- L-Asparagine <=> L-Aspartate. ATP + L-Aspartate + L-Glutamine + H2O <=> AMP + Diphosphate + L-Asparagine + L-Glutamate (R00578, EC 6.3.5.4). Catalysed by asparagine synthase (glutamine-hydrolysing): asnB (MG068_02420), MG068_06390, MG068_10820, asnB (MG068_13665).
- ITP <=> IMP. ITP + H2O <=> IMP + Diphosphate (R00720, EC 3.6.1.66). Catalysed by XTP/dITP diphosphohydrolase: rdgB; nucleoside triphosphate diphosphatase: MG068_15885.
- ITP <=> IDP. ATP + IDP <=> ADP + ITP (R00722, EC 2.7.4.6). Catalysed by nucleoside-diphosphate kinase: MG068_08845.
- Ethanol <=> Acetaldehyde. Ethanol + NADP+ <=> Acetaldehyde + NADPH + H+ (R00746, EC 1.1.1.2). Catalysed by alcohol dehydrogenase (NADP+): MG068_17540.
- Ethanol <=> Acetaldehyde. Ethanol + NAD+ <=> Acetaldehyde + NADH + H+ (R00754, EC 1.1.1.1). Catalysed by S-(hydroxymethyl)glutathione dehydrogenase / alcohol dehydrogenase: MG068_17490; alcohol dehydrogenase, propanol-preferring: MG068_00125.
- D-Ribose <=> D-Ribose 5-phosphate. ATP + D-Ribose <=> ADP + D-Ribose 5-phosphate (R01051, EC 2.7.1.15). Catalysed by ribokinase: MG068_03210.
- ADP-ribose <=> D-Ribose 5-phosphate. ADP-ribose + H2O <=> AMP + D-Ribose 5-phosphate (R01054, EC 3.6.1.13, 3.6.1.-). Catalysed by ADP-ribose diphosphatase: MG068_03490; ADP compounds hydrolase: MG068_15895.
- O-Acetyl-L-homoserine <=> L-Homocysteine. O-Acetyl-L-homoserine + Hydrogen sulfide <=> L-Homocysteine + Acetate (R01287, EC 2.5.1.49). Catalysed by O-acetylhomoserine (thiol)-lyase: MG068_16215.
- 2-Oxosuccinamate <=> Oxaloacetate. 2-Oxosuccinamate + H2O <=> Oxaloacetate + Ammonia (R00348, EC 3.5.1.3). Catalysed by omega-amidase: MG068_13960.
- 5-Methylcytosine <=> Thymine. 5-Methylcytosine + H2O <=> Thymine + Ammonia (R01411, EC 3.5.4.1). Catalysed by cytosine/creatinine deaminase: MG068_17915.
- Cob(I)alamin <=> Cobamide coenzyme. ATP + Cob(I)alamin <=> Triphosphate + Cobamide coenzyme (R01492, EC 2.5.1.17). Catalysed by cob(I)alamin adenosyltransferase: MG068_03375.
- Deoxycytidine <=> dCMP. dCMP + H2O <=> Deoxycytidine + Orthophosphate (R01664, EC 3.1.3.5). Catalysed by 5'-nucleotidase: MG068_08955, MG068_13470; 5'/3'-nucleotidase: MG068_07405.
- Pyridoxal <=> Pyridoxamine. Pyridoxamine + H2O + Oxygen <=> Pyridoxal + Ammonia + Hydrogen peroxide (R01710, EC 1.4.3.5). Catalysed by pyridoxamine 5'-phosphate oxidase: pdxH.
- Pyridoxal <=> Pyridoxine. Pyridoxine + Oxygen <=> Pyridoxal + Hydrogen peroxide (R01711, EC 1.4.3.5). Catalysed by pyridoxamine 5'-phosphate oxidase: pdxH.
- (R)-S-Lactoylglutathione <=> (R)-Lactate. (R)-S-Lactoylglutathione + H2O <=> Glutathione + (R)-Lactate (R01736, EC 3.1.2.6). Catalysed by hydroxyacylglutathione hydrolase: gloB (MG068_04280).
- 2-Keto-D-gluconic acid <=> D-Gluconic acid. D-Gluconic acid + NADP+ <=> 2-Keto-D-gluconic acid + NADPH + H+ (R01739, EC 1.1.1.215). Catalysed by glyoxylate/hydroxypyruvate/2-ketogluconate reductase: MG068_14755.
- 2-Keto-D-gluconic acid <=> D-Gluconic acid. D-Gluconic acid + FAD <=> 2-Keto-D-gluconic acid + FADH2 (R01741, EC 1.1.99.3). Catalysed by gluconate 2-dehydrogenase (acceptor) , cytochrome c subunit: MG068_07625.
- O-Acetyl-L-homoserine <=> L-Homoserine. Acetyl-CoA + L-Homoserine <=> CoA + O-Acetyl-L-homoserine (R01776, EC 2.3.1.31). Catalysed by homoserine O-acetyltransferase/O-succinyltransferase: MG068_14015, MG068_15745.
- O-Acetyl-L-homoserine <=> L-Homocysteine. O-Acetyl-L-homoserine + Thiosulfate + Thioredoxin + H+ <=> L-Homocysteine + Sulfite + Thioredoxin disulfide + Acetate (R02026). Catalysed by cystathionine gamma-synthase: MG068_15740; O-acetylhomoserine (thiol)-lyase: MG068_16215.
- Arachidonate <=> Phosphatidylcholine. Phosphatidylcholine + H2O <=> 1-Acyl-sn-glycero-3-phosphocholine + Arachidonate (R01317, EC 3.1.1.4). Catalysed by phospholipase A1/A2: MG068_13725.
- Nicotinamide-beta-riboside <=> Nicotinamide D-ribonucleotide. Nicotinamide D-ribonucleotide + H2O <=> Nicotinamide-beta-riboside + Orthophosphate (R02323, EC 3.1.3.5). Catalysed by 5'-nucleotidase: MG068_08955, MG068_13470; 5'/3'-nucleotidase: MG068_07405.
- Nicotinamide D-ribonucleotide <=> NAD+. NAD+ + H2O <=> AMP + Nicotinamide D-ribonucleotide (R00103, EC 3.6.1.22, 3.6.1.9). Catalysed by NAD+ diphosphatase: MG068_19140; nucleoside triphosphate diphosphatase: MG068_15885.
- Nicotinamide D-ribonucleotide <=> NAD+. ATP + Nicotinamide D-ribonucleotide <=> Diphosphate + NAD+ (R00137, EC 2.7.7.1, 2.7.7.18). Catalysed by nicotinate-nucleotide adenylyltransferase: MG068_15030; HTH-type transcriptional regulator, transcriptional repressor of NAD biosynthesis genes: MG068_01560.
- Nicotinamide D-ribonucleotide <=> Nicotinate D-ribonucleotide. Nicotinamide D-ribonucleotide + H2O <=> Nicotinate D-ribonucleotide + Ammonia (R02322, EC 3.5.1.42). Catalysed by nicotinamide-nucleotide amidase: MG068_07490.
- Nicotinamide-beta-riboside <=> Nicotinamide D-ribonucleotide. ATP + Nicotinamide-beta-riboside <=> ADP + Nicotinamide D-ribonucleotide (R02324, EC 2.7.1.22). Catalysed by HTH-type transcriptional regulator, transcriptional repressor of NAD biosynthesis genes: MG068_01560.
- Deoxyuridine <=> dUMP. ATP + Deoxyuridine <=> ADP + dUMP (R02099, EC 2.7.1.21). Catalysed by thymidine kinase: MG068_00220.
- Deoxyuridine <=> dUMP. dUMP + H2O <=> Deoxyuridine + Orthophosphate (R02102, EC 3.1.3.5). Catalysed by 5'-nucleotidase: MG068_08955, MG068_13470; 5'/3'-nucleotidase: MG068_07405.
- (R)-S-Lactoylglutathione <=> Methylglyoxal. (R)-S-Lactoylglutathione <=> Glutathione + Methylglyoxal (R02530, EC 4.4.1.5). Catalysed by lactoylglutathione lyase: gloA (MG068_18085).
- beta-D-Fructose 6-phosphate <=> alpha-D-Glucose 6-phosphate. alpha-D-Glucose 6-phosphate <=> beta-D-Fructose 6-phosphate (R02740, EC 5.3.1.9). Catalysed by glucose-6-phosphate isomerase: MG068_07775.
- 2-Deoxy-D-ribose 5-phosphate <=> Deoxyribose. 2-Deoxy-D-ribose 5-phosphate + ADP <=> Deoxyribose + ATP (R02750, EC 2.7.1.15). Catalysed by ribokinase: MG068_03210.
- 3-Oxoacyl-[acyl-carrier protein] <=> (3R)-3-Hydroxyacyl-[acyl-carrier protein]. (3R)-3-Hydroxyacyl-[acyl-carrier protein] + NADP+ <=> 3-Oxoacyl-[acyl-carrier protein] + NADPH + H+ (R02767, EC 1.1.1.100). Catalysed by 3-oxoacyl-[acyl-carrier protein] reductase: MG068_04445, MG068_09665, MG068_10905, MG068_11380, MG068_15840, MG068_19880, MG068_20270.
- (3R)-3-Hydroxyacyl-[acyl-carrier protein] <=> trans-2,3-Dehydroacyl-[acyl-carrier protein]. (3R)-3-Hydroxyacyl-[acyl-carrier protein] <=> trans-2,3-Dehydroacyl-[acyl-carrier protein] + H2O (R10208, EC 4.2.1.59). Catalysed by 3-hydroxyacyl-[acyl-carrier protein] dehydratase / trans-2-decenoyl-[acyl-carrier protein] isomerase: MG068_02315; 3-hydroxyacyl-[acyl-carrier-protein] dehydratase: fabZ.
- UDP-N-acetylmuramoyl-L-alanyl-gamma-D-glutamyl-L-lysine <=> UDPMurNAc(oyl-L-Ala-D-gamma-Glu-L-Lys-D-Ala-D-Ala). ATP + UDP-N-acetylmuramoyl-L-alanyl-gamma-D-glutamyl-L-lysine + D-Alanyl-D-alanine <=> ADP + Orthophosphate + UDPMurNAc(oyl-L-Ala-D-gamma-Glu-L-Lys-D-Ala-D-Ala) (R04573, EC 6.3.2.10). Catalysed by UDP-N-acetylmuramoyl-tripeptide--D-alanyl-D-alanine ligase: MG068_03030.
- UDPMurNAc(oyl-L-Ala-D-gamma-Glu-L-Lys-D-Ala-D-Ala) <=> MurAc(oyl-L-Ala-D-gamma-Glu-L-Lys-D-Ala-D-Ala)-diphospho-undecaprenol. UDPMurNAc(oyl-L-Ala-D-gamma-Glu-L-Lys-D-Ala-D-Ala) + di-trans,poly-cis-Undecaprenyl phosphate <=> UMP + MurAc(oyl-L-Ala-D-gamma-Glu-L-Lys-D-Ala-D-Ala)-diphospho-undecaprenol (R05629, EC 2.7.8.13). Catalysed by phospho-N-acetylmuramoyl-pentapeptide-transferase: MG068_03035.
- MurAc(oyl-L-Ala-D-gamma-Glu-L-Lys-D-Ala-D-Ala)-diphospho-undecaprenol <=> Undecaprenyl-diphospho-N-acetylmuramoyl-(N-acetylglucosamine)-L-alanyl-gamma-D-glutamyl-L-lysyl-D-alanyl-D-alanine. MurAc(oyl-L-Ala-D-gamma-Glu-L-Lys-D-Ala-D-Ala)-diphospho-undecaprenol + UDP-N-acetyl-alpha-D-glucosamine <=> Undecaprenyl-diphospho-N-acetylmuramoyl-(N-acetylglucosamine)-L-alanyl-gamma-D-glutamyl-L-lysyl-D-alanyl-D-alanine + UDP (R05662, EC 2.4.1.227). Catalysed by UDP-N-acetylglucosamine--N-acetylmuramyl-(pentapeptide) pyrophosphoryl-undecaprenol N-acetylglucosamine transferase: murG.
- XTP <=> Xanthosine 5'-phosphate. XTP + H2O <=> Xanthosine 5'-phosphate + Diphosphate (R02720, EC 3.6.1.66). Catalysed by XTP/dITP diphosphohydrolase: rdgB.
- Pantetheine <=> Pantetheine 4'-phosphate. ATP + Pantetheine <=> ADP + Pantetheine 4'-phosphate (R02971, EC 2.7.1.33). Catalysed by type III pantothenate kinase: MG068_01120.
- UDP-N-acetylmuramoyl-L-alanine <=> UDP-N-acetylmuramate. ATP + UDP-N-acetylmuramate + L-Alanine <=> ADP + Orthophosphate + UDP-N-acetylmuramoyl-L-alanine (R03193, EC 6.3.2.8). Catalysed by UDP-N-acetylmuramate--alanine ligase: MG068_03050.
- O-Acetyl-L-homoserine <=> L-Cystathionine. O-Acetyl-L-homoserine + L-Cysteine <=> L-Cystathionine + Acetate (R03217, EC 2.5.1.48). Catalysed by cystathionine gamma-synthase: MG068_15740.
- 3'-AMP <=> Adenosine. 3'-AMP + H2O <=> Adenosine + Orthophosphate (R01562, EC 3.1.3.6). Catalysed by 5'/3'-nucleotidase: MG068_07405.
- 3'-UMP <=> Uridine. 3'-UMP + H2O <=> Uridine + Orthophosphate (R01877, EC 3.1.3.6). Catalysed by 5'/3'-nucleotidase: MG068_07405.
- Carbamate <=> Carbamoyl phosphate. ATP + Carbamate <=> ADP + Carbamoyl phosphate (R01395, EC 6.3.5.5). Catalysed by carbamoyl-phosphate synthase large subunit: MG068_09680; carbamoyl-phosphate synthase small subunit: MG068_09675.
- L-Selenocysteine <=> L-Alanine + Hydrogen selenide. L-Selenocysteine + Reduced acceptor <=> Hydrogen selenide + L-Alanine + Acceptor (R03599, EC 4.4.1.16). Catalysed by cysteine desulfurase / selenocysteine lyase: MG068_04970.
- Hydrogen selenide <=> Selenophosphoric acid. ATP + Hydrogen selenide + H2O <=> AMP + Selenophosphoric acid + Orthophosphate (R03595, EC 2.7.9.3). Catalysed by selenide, water dikinase: MG068_16855.
- Selenophosphoric acid <=> L-Selenocysteinyl-tRNA(Sec). L-Seryl-tRNA(Sec) + Selenophosphoric acid <=> L-Selenocysteinyl-tRNA(Sec) + Orthophosphate (R08219, EC 2.9.1.1). Catalysed by L-seryl-tRNA(Ser) seleniumtransferase: MG068_16840.
- Linoleate <=> Phosphatidylcholine. Phosphatidylcholine + H2O <=> 1-Acyl-sn-glycero-3-phosphocholine + Linoleate (R07064, EC 3.1.1.4). Catalysed by phospholipase A1/A2: MG068_13725.
- Glutaminyl-tRNA <=> L-Glutamine. ATP + L-Glutamine + tRNA(Gln) <=> AMP + Diphosphate + Glutaminyl-tRNA (R03652, EC 6.1.1.18). Catalysed by glutaminyl-tRNA synthetase: MG068_03420.
- 5,6-Dihydroxyindole <=> Indole-5,6-quinone. 2 5,6-Dihydroxyindole + Oxygen <=> 2 Indole-5,6-quinone + 2 H2O (R04884, EC 1.14.18.1). Catalysed by tyrosinase: MG068_11050.
- Phylloquinone <=> Phylloquinol. Phylloquinone + NADH + H+ <=> Phylloquinol + NAD+ (R03816, EC 1.6.5.2). Catalysed by NAD(P)H dehydrogenase (quinone): MG068_09655, MG068_12755, MG068_18835; NAD(P)H dehydrogenase (quinone): MG068_03585.
- 3'-CMP <=> Cytidine. 3'-CMP + H2O <=> Cytidine + Orthophosphate (R02370, EC 3.1.3.6). Catalysed by 5'/3'-nucleotidase: MG068_07405.
- 3-Hydroxyisovaleryl-CoA <=> 3-Methylcrotonyl-CoA. 3-Hydroxyisovaleryl-CoA <=> 3-Methylcrotonyl-CoA + H2O (R04137, EC 4.2.1.17). Catalysed by 3-hydroxyacyl-CoA dehydrogenase / enoyl-CoA hydratase / 3-hydroxybutyryl-CoA epimerase: MG068_15395.
- Globoside <=> alpha-D-Galactosyl-(1->4)-beta-D-galactosyl-(1->4)-beta-D-glucosyl-(1<->1)-ceramide. alpha-D-Galactosyl-(1->4)-beta-D-galactosyl-(1->4)-beta-D-glucosyl-(1<->1)-ceramide + N-Acetyl-D-galactosamine <=> Globoside + H2O (R04184, EC 3.2.1.52). Catalysed by hexosaminidase: MG068_17750.
- (2S,3S)-3-Hydroxy-2-methylbutanoyl-CoA <=> 2-Methylacetoacetyl-CoA. (2S,3S)-3-Hydroxy-2-methylbutanoyl-CoA + NAD+ <=> 2-Methylacetoacetyl-CoA + NADH + H+ (R04203, EC 1.1.1.35). Catalysed by 3-hydroxyacyl-CoA dehydrogenase / enoyl-CoA hydratase / 3-hydroxybutyryl-CoA epimerase: MG068_15395.
- (2S,3S)-3-Hydroxy-2-methylbutanoyl-CoA <=> 2-Methylbut-2-enoyl-CoA. (2S,3S)-3-Hydroxy-2-methylbutanoyl-CoA <=> 2-Methylbut-2-enoyl-CoA + H2O (R04204, EC 4.2.1.17). Catalysed by 3-hydroxyacyl-CoA dehydrogenase / enoyl-CoA hydratase / 3-hydroxybutyryl-CoA epimerase: MG068_15395.
- 4-Hydroxyphenylethanol <=> 4-Hydroxyphenylacetaldehyde. 4-Hydroxyphenylethanol + NAD+ <=> 4-Hydroxyphenylacetaldehyde + NADH + H+ (R04304, EC 1.1.1.90). Catalysed by aryl-alcohol dehydrogenase: MG068_18050.
- O-1-Alk-1-enyl-2-acyl-sn-glycero-3-phosphoethanolamine <=> 1-Alkenyl-2-acylglycerol. O-1-Alk-1-enyl-2-acyl-sn-glycero-3-phosphoethanolamine + H2O <=> 1-Alkenyl-2-acylglycerol + Ethanolamine phosphate (R07381, EC 3.1.4.3). Catalysed by phospholipase C: MG068_07605.
- N-Acetyl-D-galactosaminyl-(N-acetylneuraminyl)-D-galactosyl-D-glucosylceramide <=> GM3. N-Acetyl-D-galactosaminyl-(N-acetylneuraminyl)-D-galactosyl-D-glucosylceramide + H2O <=> GM3 + N-Acetyl-D-galactosamine (R04586, EC 3.2.1.52). Catalysed by hexosaminidase: MG068_17750.
- Phenylpropanoate <=> cis-3-(Carboxy-ethyl)-3,5-cyclo-hexadiene-1,2-diol. Phenylpropanoate + Oxygen + NADH + H+ <=> cis-3-(Carboxy-ethyl)-3,5-cyclo-hexadiene-1,2-diol + NAD+ (R06782, EC 1.14.12.19). Catalysed by 3-phenylpropionate/trans-cinnamate dioxygenase ferredoxin component: MG068_04945.
- Se-Methyl-L-selenocysteine <=> Methaneselenol. Se-Methyl-L-selenocysteine + H2O <=> Pyruvate + Ammonia + Methaneselenol (R09366, EC 4.4.1.1). Catalysed by cystathionine gamma-lyase: MG068_02495.
- L-Selenocysteine <=> L-Selenocystathionine. O-Phosphorylhomoserine + L-Selenocysteine <=> L-Selenocystathionine + Orthophosphate (R04944, EC 2.5.1.48). Catalysed by cystathionine gamma-synthase: MG068_15740.
- Selenohomocysteine <=> L-Selenomethionine. Selenohomocysteine + 5-Methyltetrahydropteroyltri-L-glutamate <=> L-Selenomethionine + Tetrahydropteroyltri-L-glutamate (R09365, EC 2.1.1.13, 2.1.1.14). Catalysed by 5-methyltetrahydrofolate--homocysteine methyltransferase: MG068_13520, MG068_13525; 5-methyltetrahydropteroyltriglutamate--homocysteine methyltransferase: MG068_10770.
- L-Selenomethionine <=> Methaneselenol. L-Selenomethionine + H2O <=> Methaneselenol + Ammonia + 2-Oxobutanoate (R04770, EC 4.4.1.1). Catalysed by cystathionine gamma-lyase: MG068_02495.
- L-Selenomethionine <=> Selenomethionyl-tRNA(Met). ATP + L-Selenomethionine + tRNA(Met) <=> AMP + Diphosphate + Selenomethionyl-tRNA(Met) (R04773, EC 6.1.1.10). Catalysed by methionyl-tRNA synthetase: MG068_15120.
- L-Selenocysteine <=> L-Selenocystathionine. O-Succinyl-L-homoserine + L-Selenocysteine <=> L-Selenocystathionine + Succinate (R04946, EC 2.5.1.48). Catalysed by cystathionine gamma-synthase: MG068_15740.
- GA2 <=> Lactosylceramide. GA2 + H2O <=> Lactosylceramide + N-Acetyl-D-galactosamine (R03492, EC 3.2.1.52). Catalysed by hexosaminidase: MG068_17750.
- Guanosine 3'-phosphate <=> Guanosine. Guanosine 3'-phosphate + H2O <=> Guanosine + Orthophosphate (R02148, EC 3.1.3.6). Catalysed by 5'/3'-nucleotidase: MG068_07405.
- trans-3-Chloroallyl aldehyde <=> trans-3-Chloro-2-propene-1-ol. trans-3-Chloro-2-propene-1-ol + NAD+ <=> trans-3-Chloroallyl aldehyde + NADH + H+ (R05233, EC 1.1.1.1). Catalysed by S-(hydroxymethyl)glutathione dehydrogenase / alcohol dehydrogenase: MG068_17490; alcohol dehydrogenase, propanol-preferring: MG068_00125.
- cis-3-Chloroallyl aldehyde <=> cis-3-Chloro-2-propene-1-ol. cis-3-Chloro-2-propene-1-ol + NAD+ <=> cis-3-Chloroallyl aldehyde + NADH + H+ (R05234, EC 1.1.1.1). Catalysed by S-(hydroxymethyl)glutathione dehydrogenase / alcohol dehydrogenase: MG068_17490; alcohol dehydrogenase, propanol-preferring: MG068_00125.
- 1-(1-Alkenyl)-sn-glycero-3-phosphoethanolamine <=> O-1-Alk-1-enyl-2-acyl-sn-glycero-3-phosphoethanolamine. O-1-Alk-1-enyl-2-acyl-sn-glycero-3-phosphoethanolamine + H2O <=> 1-(1-Alkenyl)-sn-glycero-3-phosphoethanolamine + Carboxylate (R07379, EC 3.1.1.4). Catalysed by phospholipase A1/A2: MG068_13725.
- Linamarin <=> Acetone cyanohydrin. Linamarin + H2O <=> Acetone cyanohydrin + beta-D-Glucose (R10040, EC 3.2.1.21). Catalysed by beta-glucosidase: MG068_01685, MG068_12405.
- (S)-2-Aminobutanoate <=> 2-Oxobutanoate. (S)-2-Aminobutanoate + 2-Oxoglutarate <=> 2-Oxobutanoate + L-Glutamate (R10991, EC 2.6.1.42). Catalysed by branched-chain amino acid aminotransferase: MG068_03550.
- (S)-2-Aminobutanoate <=> gamma-L-Glutamyl-L-2-aminobutyrate. ATP + L-Glutamate + (S)-2-Aminobutanoate <=> ADP + Orthophosphate + gamma-L-Glutamyl-L-2-aminobutyrate (R10993, EC 6.3.2.2). Catalysed by glutamate---cysteine ligase: MG068_17585.
- gamma-L-Glutamyl-L-2-aminobutyrate <=> Ophthalmate. ATP + gamma-L-Glutamyl-L-2-aminobutyrate + Glycine <=> ADP + Orthophosphate + Ophthalmate (R10994, EC 6.3.2.3). Catalysed by glutathione synthase: gshB.
- H. pylori KDO2-lipid IVA <=> Stearoyl-KDO2-lipid IVA. Octadecanoyl-[acyl-carrier protein] + H. pylori KDO2-lipid IVA <=> Stearoyl-KDO2-lipid IVA + Acyl-carrier protein (R12193, EC 2.3.1.-). Catalysed by Kdo2-lipid IVA lauroyltransferase/acyltransferase: MG068_17265, MG068_18475.
- UDP-N-acetylmuramoyl-L-alanine <=> UDP-N-acetyl-alpha-D-muramoyl-L-alanyl-L-glutamate. ATP + UDP-N-acetylmuramoyl-L-alanine + L-Glutamate <=> ADP + Orthophosphate + UDP-N-acetyl-alpha-D-muramoyl-L-alanyl-L-glutamate (R12272, EC 6.3.2.53). Catalysed by UDP-N-acetylmuramoyl-L-alanine---L-glutamate ligase: MG068_05045.
- UDP-N-acetyl-alpha-D-muramoyl-L-alanyl-L-glutamate <=> UDP-N-acetylmuramoyl-L-alanyl-D-glutamate. ATP + UDP-N-acetyl-alpha-D-muramoyl-L-alanyl-L-glutamate + H2O <=> AMP + Diphosphate + UDP-N-acetylmuramoyl-L-alanyl-D-glutamate (R12271, EC 5.1.1.23). Catalysed by UDP-N-acetyl-alpha-D-muramoyl-L-alanyl-L-glutamate epimerase: MG068_05040.
- Daidzin <=> Daidzein. Daidzin + H2O <=> Daidzein + beta-D-Glucose (R13051, EC 3.2.1.21). Catalysed by beta-glucosidase: MG068_01685, MG068_12405.
- Acyl-[acyl-carrier protein] + Malonyl-[acyl-carrier protein] <=> 3-Oxoacyl-[acyl-carrier protein] + CO2 + Acyl-carrier protein (R02768, EC 2.3.1.179, 2.3.1.41). Catalysed by 3-oxoacyl-[acyl-carrier-protein] synthase I: MG068_02310, MG068_20280; 3-oxoacyl-[acyl-carrier-protein] synthase II: fabF, MG068_20265.

## Other genes on the map
- petA (MG068_06855): ubiquinol-cytochrome c reductase iron-sulfur subunit [K00411; EC 7.1.1.8]
- MG068_06860: cytochrome bc complex cytochrome b subunit [K00412]
- MG068_06865: cytochrome c1 [K00413]
- MG068_14045: cytochrome bd-I oxidase subunit CydX [K00424; EC 7.1.1.7]
- MG068_00195: acyl-CoA desaturase [K00507; EC 1.14.19.1]
- MG068_10415: acyl-CoA desaturase [K00507; EC 1.14.19.1]
- MG068_18195: F0F1 ATP synthase subunit A [K02108]
- MG068_18185: ATP synthase subunit B [K02109]
- MG068_18190: F0F1 ATP synthase subunit C [K02110]
- MG068_18175: ATP synthase subunit alpha [K02111; EC 7.1.2.2, 7.2.2.1]
- atpD (MG068_18165): F0F1 ATP synthase subunit beta [K02112; EC 7.1.2.2, 7.2.2.1]
- MG068_18180: F0F1 ATP synthase subunit delta [K02113]
- MG068_18160: F0F1 ATP synthase subunit epsilon [K02114]
- MG068_18170: ATP synthase subunit gamma [K02115]
- MG068_01590: cytochrome c oxidase assembly protein [K02258]
- ctaD (MG068_01580): cytochrome c oxidase subunit I [K02274; EC 7.1.1.9]
- coxB (MG068_01575): cytochrome c oxidase subunit II [K02275; EC 7.1.1.9]
- MG068_01595: cytochrome c oxidase subunit 3 [K02276; EC 7.1.1.9]
- cyoC (MG068_05685): cytochrome o ubiquinol oxidase subunit III [K02299]
- cyoC (MG068_19665): cytochrome o ubiquinol oxidase subunit III [K02299]
- cyoD (MG068_05690): cytochrome o ubiquinol oxidase subunit IV [K02300]
- cyoD (MG068_19660): cytochrome o ubiquinol oxidase subunit IV [K02300]
- MG068_03020: penicillin-binding protein 2 [K03587; EC 3.4.16.4]
- MG068_18385: penicillin-binding protein 2 [K03587; EC 3.4.16.4]
- MG068_15780: monofunctional biosynthetic peptidoglycan transglycosylase [K03814; EC 2.4.99.28]
- MG068_18620: NAD(P)/FAD-dependent oxidoreductase [K03885; EC 1.6.5.9]
- mrcB (MG068_15970): penicillin-binding protein 1B [K05365; EC 2.4.99.28, 3.4.16.4]
- MG068_16715: penicillin-binding protein 1A [K05366; EC 2.4.99.28, 3.4.16.4]
- pbpC (MG068_15595): penicillin-binding protein 1C [K05367; EC 2.4.99.28]
- mrdA (MG068_17870): penicillin-binding protein 2 [K05515; EC 3.4.16.4]
- MG068_17845: D-alanyl-D-alanine carboxypeptidase [K07258; EC 3.4.16.4]
- MG068_18825: D-alanyl-D-alanine carboxypeptidase [K07258; EC 3.4.16.4]
- MG068_05480: D-alanyl-D-alanine carboxypeptidase family protein [K07260; EC 3.4.17.14]
- MG068_00730: cytochrome C [K08738]
- MG068_11985: acyl-CoA desaturase [K22769; EC 1.14.19.-]
- MG068_11990: ferredoxin reductase [K22770]
- MG068_09510: AGE family epimerase/isomerase [K29027; EC 5.3.1.7]

## Modules complete in this genome
- Valine/isoleucine biosynthesis, pyruvate => valine / 2-oxobutanoate => isoleucine (M00019)
- Shikimate pathway, phosphoenolpyruvate + erythrose-4P => chorismate (M00022)
- Tryptophan biosynthesis, chorismate => tryptophan (M00023)
- Phenylalanine biosynthesis, chorismate => phenylpyruvate => phenylalanine (M00024)
- Tyrosine biosynthesis, chorismate => HPP => tyrosine (M00025)
- Riboflavin biosynthesis, plants and bacteria, GTP => riboflavin/FMN/FAD (M00125)
- Tetrahydrofolate biosynthesis, GTP => THF (M00126)
- Histidine biosynthesis, PRPP => histidine (M00026)
- Ornithine biosynthesis, glutamate => ornithine (M00028)
- Methionine degradation (M00035)
- De novo purine biosynthesis, PRPP + glutamine => IMP (M00048)
- Adenine ribonucleotide biosynthesis, IMP => ADP,ATP (M00049)
- Guanine ribonucleotide biosynthesis, IMP => GDP,GTP (M00050)
- Pyrimidine ribonucleotide biosynthesis, UMP => UDP/UTP,CDP/CTP (M00052)
- Deoxyribonucleotide biosynthesis, ADP/GDP/CDP/UDP => dATP/dGTP/dCTP/dUTP (M00053)
- Methionine salvage pathway (M00034)
- Leucine degradation, leucine => acetoacetate + acetyl-CoA (M00036)
- beta-Oxidation, acyl-CoA synthesis (M00086)
- CMP-KDO biosynthesis, ribulose-5P => CMP-KDO (M00063)
- Cytochrome bd ubiquinol oxidase (M00153)
- Cysteine biosynthesis, homocysteine + serine => cysteine (M00338)
- Tyrosine degradation, tyrosine => homogentisate (M00044)
- Histidine degradation, histidine => N-formiminoglutamate => glutamate (M00045)
- NADH:quinone oxidoreductase, prokaryotes (M00144)
- Succinate dehydrogenase, prokaryotes (M00149)
- Citrate cycle, first carbon oxidation, oxaloacetate => 2-oxoglutarate (M00010)
- Citrate cycle, second carbon oxidation, 2-oxoglutarate => oxaloacetate (M00011)
- Glyoxylate cycle (M00012)
- Glycolysis, core module involving three-carbon compounds (M00002)
- Pentose phosphate pathway (Pentose phosphate cycle) (M00004)
- PRPP biosynthesis, ribose-5P => PRPP (M00005)
- Pentose phosphate pathway, oxidative phase, glucose-6P => ribulose-5P (M00006)
- Glycolysis (Embden-Meyerhof pathway), glucose => pyruvate (M00001)
- Glutathione biosynthesis, glutamate => glutathione (M00118)
- Pantothenate biosynthesis, valine/L-aspartate => pantothenate (M00119)
- Pentose phosphate pathway, non-oxidative phase, fructose-6P => ribose-5P (M00007)
- Entner-Doudoroff pathway, glucose-6P => glyceraldehyde-3P + pyruvate (M00008)
- Citrate cycle (TCA cycle, Krebs cycle) (M00009)
- Proline biosynthesis, glutamate => proline (M00015)
- Lysine biosynthesis, succinyl-DAP pathway, aspartate => lysine (M00016)
- Threonine biosynthesis, aspartate => homoserine => threonine (M00018)
- Coenzyme A biosynthesis, pantothenate => CoA (M00120)
- Heme biosynthesis, plants and bacteria, glutamate => heme (M00121)
- Biotin biosynthesis, pimeloyl-ACP/CoA => biotin (M00123)
- Cytochrome bc1 complex respiratory unit (M00151)
- Cytochrome c oxidase, prokaryotes (M00155)
- UDP-Glc biosynthesis, Glc => UDP-Glc (M00549)
- Betaine biosynthesis, choline => betaine (M00555)
- Glycine cleavage system (M00621)
- Cytochrome o ubiquinol oxidase (M00417)
- Isoleucine biosynthesis, threonine => 2-oxobutanoate => isoleucine (M00570)
- F-type ATPase, prokaryotes and chloroplasts (M00157)
- Leucine biosynthesis, 2-oxoisovalerate => 2-oxoisocaproate (M00432)
- Fatty acid biosynthesis, initiation (M00082)
- Fatty acid biosynthesis, elongation (M00083)
- CAM (Crassulacean acid metabolism), dark (M00168)
- Pyruvate oxidation, pyruvate => acetyl-CoA (M00307)
- beta-Oxidation (M00087)
- Phosphatidylethanolamine (PE) biosynthesis, PA => PS => PE (M00093)
- dTDP-L-Rha biosynthesis, Glc-1P => dTDP-L-Rha (M00793)
- Arginine biosynthesis, glutamate => acetylcitrulline => arginine (M00845)
- Lipoic acid biosynthesis, plants and bacteria, octanoyl-ACP => dihydrolipoyl-E2/H (M00881)
- Pyrimidine deoxyribonucleotide biosynthesis, UDP => dTTP (M00938)
- Proline degradation, proline => glutamate (M00970)
- UDP-GlcNAc biosynthesis, prokaryotes, Fru-6P => UDP-GlcNAc (M00909)
- Adenine ribonucleotide degradation, AMP => Urate (M00958)
- UDP-MurNAc biosynthesis, Fru-6P => UDP-MurNAc (M00995)
- PreQ1 biosynthesis, GTP => 7-Aminomethyl-7-deazaguanine (M00988)
- UDP-GlcA/GalA biosynthesis, UDP-Glc => UDP-GlcA => UDP-GalA (M00999)
- UDP-MurNAc biosynthesis, anhMurNAc => UDP-MurNAc (M00996)
- Methylcitrate cycle (M00982)
- GDP-Man biosynthesis, Fru-6P => GDP-Man (M01000)

## Related pathways
- Glycolysis / Gluconeogenesis; Citrate cycle (TCA cycle); Pentose phosphate pathway; Pentose and glucuronate interconversions; Fructose and mannose metabolism; Galactose metabolism; Ascorbate and aldarate metabolism; Fatty acid biosynthesis; Fatty acid degradation; Ubiquinone and other terpenoid-quinone biosynthesis; Oxidative phosphorylation; Arginine biosynthesis; Purine metabolism; Pyrimidine metabolism; Alanine, aspartate and glutamate metabolism; Glycine, serine and threonine metabolism; Monobactam biosynthesis; Cysteine and methionine metabolism; Valine, leucine and isoleucine degradation; Valine, leucine and isoleucine biosynthesis; Lysine biosynthesis; Lysine degradation; Penicillin and cephalosporin biosynthesis; Arginine and proline metabolism; Carbapenem biosynthesis; Histidine metabolism; Tyrosine metabolism; Phenylalanine metabolism; Chlorocyclohexane and chlorobenzene degradation; Benzoate degradation; Fluorobenzoate degradation; Tryptophan metabolism; Phenylalanine, tyrosine and tryptophan biosynthesis; Novobiocin biosynthesis; beta-Alanine metabolism; Taurine and hypotaurine metabolism; Selenocompound metabolism; Cyanoamino acid metabolism; D-Amino acid metabolism; Glutathione metabolism; Starch and sucrose metabolism; Other glycan degradation; Amino sugar and nucleotide sugar metabolism; Streptomycin biosynthesis; Polyketide sugar unit biosynthesis; Acarbose and validamycin biosynthesis; Lipopolysaccharide biosynthesis; O-Antigen nucleotide sugar biosynthesis; Exopolysaccharide biosynthesis; Peptidoglycan biosynthesis; Teichoic acid biosynthesis; Glycerolipid metabolism; Inositol phosphate metabolism; Glycerophospholipid metabolism; Ether lipid metabolism; alpha-Linolenic acid metabolism; Sphingolipid metabolism; Pyruvate metabolism; Xylene degradation; Toluene degradation; Chloroalkane and chloroalkene degradation; Naphthalene degradation; Aminobenzoate degradation; Glyoxylate and dicarboxylate metabolism; Nitrotoluene degradation; Propanoate metabolism; Styrene degradation; Butanoate metabolism; C5-Branched dibasic acid metabolism; One carbon pool by folate; Methane metabolism; Carbon fixation by Calvin cycle; Other carbon fixation pathways; Thiamine metabolism; Riboflavin metabolism; Vitamin B6 metabolism; Nicotinate and nicotinamide metabolism; Pantothenate and CoA biosynthesis; Biotin metabolism; Lipoic acid metabolism; Folate biosynthesis; Porphyrin metabolism; Terpenoid backbone biosynthesis; Pinene, camphor and geraniol degradation; Nitrogen metabolism; Sulfur metabolism; Caprolactam degradation; Degradation of flavonoids; Biosynthesis of various plant secondary metabolites; Biosynthesis of unsaturated fatty acids; Biosynthesis of siderophore group nonribosomal peptides
